Flavonoid, isoflavonoid, and polyphenol metabolism in Helicobacter pylori Puno135
Subsystem of AGORA2 Helicobacter pylori Puno135, a genome-scale metabolic model of Helicobacter pylori Puno135, version 2.01. It holds 13 reactions and 8 genes.
Reactions are grouped by the subsystem they have in other AGORA2 strains.

reaction | equation | compartment | EC | gene rule | PMID
Gamma-Coniceine reductase | gamma-Coniceine + NADPH <=> Coniine + NADP+ | cytoplasm | - | WP_001169347.1 | -
hydroxycinnamoyl-CoA:anthocyanidin 3,5-diglucoside 5-O-glucoside-6-O-hydroxycinnamoyltransferase | Caffeoyl-CoA + Pelargonidin 3,5-di-beta-D-glucoside <=> CoA + H+ + Pelargonidin 3-glucoside 5-caffeoylglucoside | cytoplasm | - | HPPN135_RS03265 | -
hydroxycinnamoyl-CoA:anthocyanidin 3,5-diglucoside 5-O-glucoside-6-O-hydroxycinnamoyltransferase | Caffeoyl-CoA + Delphinidin 3,5-diglucoside <=> CoA + Delphinidin 3-glucoside 5-caffoyl-glucoside + H+ | cytoplasm | - | HPPN135_RS03265 | -
hydroxycinnamoyl-CoA:anthocyanidin 3,5-diglucoside 5-O-glucoside-6-O-hydroxycinnamoyltransferase | 4-coumaroyl-CoA(4-) + Pelargonidin 3,5-di-beta-D-glucoside <=> Pelargonidin 3-O-beta-D-glucoside 5-O-(6-coumaroyl-beta-D-glucoside) + CoA | cytoplasm | - | HPPN135_RS03265 | -
hydroxycinnamoyl-CoA:anthocyanidin 3,5-diglucoside 5-O-glucoside-6-O-hydroxycinnamoyltransferase | 4-coumaroyl-CoA(4-) + Delphinidin 3,5-diglucoside <=> Delphinidin 3-O-beta-D-glucoside 5-O-(6-coumaroyl-beta-D-glucoside) + CoA | cytoplasm | - | HPPN135_RS03265 | -
hydroxycinnamoyl-CoA:anthocyanidin 3,5-diglucoside 5-O-glucoside-6-O-hydroxycinnamoyltransferase | Caffeoyl-CoA + Cyanin <=> Cyanidin 3-glucoside 5-caffeoylglucoside + CoA + H+ | cytoplasm | - | HPPN135_RS03265 | -
hydroxycinnamoyl-CoA:anthocyanidin 3,5-diglucoside 5-O-glucoside-6-O-hydroxycinnamoyltransferase | 4-coumaroyl-CoA(4-) + Cyanin <=> Cyanidin 3-O-beta-D-glucoside 5-O-(6-coumaroyl-beta-D-glucoside) + CoA | cytoplasm | - | HPPN135_RS03265 | -
Malonyl-CoA:anthranilate N-malonyltransferase | anthranilate + Malonyl-CoA <=> CoA + N-Malonylanthranilate | cytoplasm | - | HPPN135_RS03015 | -
S-adenosyl-L-methionine:16-methoxy-2,3-dihydro-3-hydroxytabersonine N-methyltransferase | 16-Methoxy-2,3-dihydro-3-hydroxytabersonine + S-Adenosyl-L-methionine <=> S-Adenosyl-L-homocysteine + Deacetoxyvindoline + H+ | cytoplasm | - | HPPN135_RS01955 or WP_000062660.1 | -
S-Adenosyl-L-methionine:5,7,4-trihydroxyflavone 4-O-methyltransferase | S-Adenosyl-L-methionine + Apigenin <=> Acacetin + S-Adenosyl-L-homocysteine + H+ | cytoplasm | - | HPPN135_RS05120 | -
(R)-mandelate:NAD+ 2-oxidoreductase | NAD+ + (R)-Mandelate <=> Benzoylformate + H+ + NADH | cytoplasm | - | HPPN135_RS05945 or WP_000860922.1 | -
(R)-(+)-Citronellal:NAD+ Oxidoreductase | H2O + NAD+ + (R)-(+)-Citronellal <=> Citronellate + 2 H+ + NADH | cytoplasm | - | HPPN135_RS05945 or WP_000860922.1 | -
(S)-(-)-Citronellal:NAD+ Oxidoreductase | H2O + NAD+ + (S)-3,7-Dimethyloct-6-enal <=> Citronellate + 2 H+ + NADH | cytoplasm | - | HPPN135_RS05945 or WP_000860922.1 | -